L-aspartate biosynthesis in an organism or community that the file does not name
Subsystem of MJR8396C (wtscott31/megasphaera-mjr8396c-gem), a genome-scale metabolic model of an organism or community that the file does not name. It holds 7 reactions and 4 genes.

reaction | equation | compartment | EC | gene rule | PMID
L-Aspartate:2-oxoglutarate aminotransferase | 2-Oxoglutarate + L-Aspartate <=> L-Glutamate + Oxaloacetate | cytosol | 2.6.1.1, 2.6.1.57, 2.6.1.27 | KQ958192_1_23 or KQ958201_1_49 or KQ958203_1_5 or KQ958206_1_50 | -
L-Phenylalanine:2-oxoglutarate aminotransferase | 2-Oxoglutarate + L-Phenylalanine <=> L-Glutamate + Phenylpyruvate | cytosol | 2.6.1.1, 2.6.1.57, 2.6.1.27 | KQ958192_1_23 or KQ958201_1_49 or KQ958203_1_5 or KQ958206_1_50 | -
L-Tyrosine:2-oxoglutarate aminotransferase | 2-Oxoglutarate + L-Tyrosine <=> L-Glutamate + p-hydroxyphenylpyruvate | cytosol | 2.6.1.1, 2.6.1.57, 2.6.1.27 | KQ958192_1_23 or KQ958201_1_49 or KQ958203_1_5 or KQ958206_1_50 | -
L-Cysteine:2-oxoglutarate aminotransferase | 2-Oxoglutarate + L-Cysteine <=> L-Glutamate + Mercaptopyruvate | cytosol | 2.6.1.1, 2.6.1.57, 2.6.1.27 | KQ958192_1_23 or KQ958201_1_49 or KQ958203_1_5 or KQ958206_1_50 | -
L-Cysteate:2-oxoglutarate aminotransferase | 2-Oxoglutarate + L-Cysteate <=> L-Glutamate + 3-Sulfopyruvate | cytosol | 2.6.1.1, 2.6.1.57, 2.6.1.27 | KQ958192_1_23 or KQ958201_1_49 or KQ958203_1_5 or KQ958206_1_50 | -
3-Sulfino-L-alanine:2-oxoglutarate aminotransferase | 2-Oxoglutarate + 3-Sulfinoalanine <=> L-Glutamate + 3-Sulfinopyruvate | cytosol | 2.6.1.1, 2.6.1.57, 2.6.1.27 | KQ958192_1_23 or KQ958201_1_49 or KQ958203_1_5 or KQ958206_1_50 | -
L-erythro-4-Hydroxyglutamate:2-oxoglutarate aminotransferase | 2-Oxoglutarate + (2S,4R)-2-amino-4-hydroxypentanedioate <=> L-Glutamate + (2R)-2-hydroxy-4-oxopentanedioate | cytosol | 2.6.1.1, 2.6.1.57, 2.6.1.27 | KQ958192_1_23 or KQ958201_1_49 or KQ958203_1_5 or KQ958206_1_50 | -